Xenobiotics metabolism in Streptococcus agalactiae MRI Z1 198
Subsystem of AGORA2 Streptococcus agalactiae MRI Z1 198, a genome-scale metabolic model of Streptococcus agalactiae MRI Z1 198, version 2.01. It holds 26 reactions and 21 genes.

reaction | equation | compartment | EC | gene rule | PMID
alcophosphamide:NAD+ oxidoreductase | Aldophosphamide + H+ + NADH <=> Alcophosphamide + NAD+ | cytosol | - | SAG0111_RS116840 or SAG0111_RS116835 or QOR44_RS07990 | -
2-carboxybenzaldehyde dehydrogenase | H2O + NAD+ + o-Formylbenzoic acid <=> 2 H+ + NADH + Phthalate | cytosol | - | WP_000542450.1 or SAG0111_RS116640 | -
cis-3-Chloro-2-propene-1-ol:NAD+ oxidoreductase | cis-3-Chloro-2-propene-1-ol + NAD+ <=> cis-3-Chloroallyl aldehyde + H+ + NADH | cytosol | - | SAG0111_RS116835 or SAG0111_RS116840 or QOR44_RS07990 | -
Cyromazine hydrolase | Cyclopropylmelamine + H2O + H+ <=> N-Cyclopropylammeline + Ammonium | cytosol | - | SAG0111_RS112770 | -
N-Cyclopropylammeline Hydrolase | N-Cyclopropylammeline + H2O + H+ <=> N-Cyclopropylammelide + Ammonium | cytosol | - | SAG0111_RS112770 | -
N-Cyclopropylammelide Hydrolase | N-Cyclopropylammelide + H2O + H+ <=> Cyanuric acid + Cyclopropylamine | cytosol | - | SAG0111_RS112770 | -
Dichloromethane chloride-lyase (chloride-hydrolysing) | Dichloromethane + H2O <=> 2 Hydrochloric Acid + formaldehyde | cytosol | - | SAG0111_RS117630 or WP_000149079.1 | -
formaldehyde:NAD+ oxidoreductase (mycothiol-formylating) | formaldehyde + Mycothiol + NAD+ <=> H+ + NADH + S-Formylmycothiol | cytosol | - | SAG0111_RS116640 or WP_000542450.1 | -
5-deoxy-5-fluorocytidine aminohydrolase | 5-Deoxy-5-fluorocytidine + H2O + H+ <=> 5-Deoxy-5-fluorouridine + Ammonium | cytosol | - | SAG0111_RS120445 | -
N-Formimino-L-aspartate hydroxylase | N-Formimino-L-aspartate <=> H2O + Imidazolone acetate | cytosol | - | SAG0111_RS112355 | -
5-fluorouridine monophosphate:diphosphate phospho-alpha-D-ribosyl-transferase | 5-Fluorouracil + H+ + 5-Phospho-alpha-D-ribose 1-diphosphate <=> 5-Fluorouridine monophosphate + Diphosphate | cytosol | - | SAG0111_RS116700 or WP_000220672.1 | -
2-Hydroxy-cyclohexan-1-one amidohydrolase | epsilon-Caprolactam + H2O <=> 6-Aminohexanoate | cytosol | - | SAG0111_RS112355 | -
Trichloroethanol:NAD+ Oxidoreductase | Chloral Hydrate + H+ + NADH => Trichloroethanol + H2O + NAD+ | cytosol | 1.1.1.1 | QOR44_RS07990 or SAG0111_RS116835 or SAG0111_RS116840 | -
4-Hydroxymethylsalicylaldehyde: NAD+ Oxidoreductase | 2-Hydroxy-4-hydroxymethyl-benzaldehyde + H2O + NAD+ <=> 4-Hydroxymethylsalicylate + 2 H+ + NADH | cytosol | - | WP_000542450.1 or SAG0111_RS116640 | -
1-Hydroxy-2-naphthaldehyde: NAD+ Oxidoreductase | 1-Hydroxy-2-naphthaldehyde + H2O + NAD+ <=> 1-Hydroxy-2-naphthoate + 2 H+ + NADH | cytosol | - | WP_000542450.1 or SAG0111_RS116640 | -
4-hydroxy-5-phenyltetrahydro-1,3-oxazin-2-one:NAD+ oxidoreductase | 4-Hydroxy-5-phenyltetrahydro-1,3-oxazin-2-one + NAD+ <=> 5-Phenyl-1,3-oxazinane-2,4-dione + H+ + NADH | cytosol | - | QOR44_RS07990 or SAG0111_RS116840 or SAG0111_RS116835 | -
ATP:5-methyldeoxycytidine-5-phosphate phosphotransferase | ATP + Deoxy-5-methylcytidylate <=> 5-Methyldeoxycytidine diphosphate + ADP | cytosol | - | pyrH | -
3-Methylsalicylaldehyde: NAD+ Oxidoreductase | H2O + 2-Hydroxy-3-methylbenzaldehyde + NAD+ <=> 3-Methylsalicylate + 2 H+ + NADH | cytosol | - | WP_000542450.1 or SAG0111_RS116640 | -
1-Naphthaldehyde: NAD+ Oxidoreductase | 1-Naphthaldehyde + H2O + NAD+ <=> alpha-Naphthoic acid + 2 H+ + NADH | cytosol | - | SAG0111_RS116640 or WP_000542450.1 | -
2-Naphthaldehyde: NAD+ Oxidoreductase | 2-Naphthaldehyde + H2O + NAD+ <=> beta-Naphthoic acid + 2 H+ + NADH | cytosol | - | WP_000542450.1 or SAG0111_RS116640 | -
2-phenyl-1,3-propanediol monocarbamate:NAD+ oxidoreductase | 2-Phenyl-1,3-propanediol monocarbamate + NAD+ <=> 3-Carbamoyl-2-phenylpropionaldehyde + H+ + NADH | cytosol | - | SAG0111_RS116835 or SAG0111_RS116840 or QOR44_RS07990 | -
ATP:streptomycin 6-phosphotransferase | ATP + Streptomycin <=> ADP + Streptomycin 6-phosphate | cytosol | - | SAG0111_RS113435 or WP_000909523.1 | -
Triacetolactone lactonohydrolase | H2O + Triacetate lactone <=> Triacetate | cytosol | - | SAG0111_RS116775 | -
trans-3-Chloro-2-propene-1-ol:NAD+ oxidoreductase | NAD+ + trans-3-Chloro-2-propene-1-ol <=> H+ + NADH + trans-3-Chloroallyl aldehyde | cytosol | - | QOR44_RS07990 or SAG0111_RS116835 or SAG0111_RS116840 | -
6-thioinosine 5-monophosphate:NAD+ oxidoreductase | 6-Thioinosine 5-monophosphate + H2O + NAD+ <=> 6-Thioxanthine 5-monophosphate + H+ + NADH | cytosol | - | guaB | -
ATP:viomycin O-phosphotransferase | ATP + Viomycin <=> ADP + H+ + O-Phosphoviomycin | cytosol | - | WP_000744293.1 or WP_000177414.1 or WP_000833762.1 or SAG0111_RS112015 | -